AGORA 1.03 Streptococcus parasanguinis ATCC 903: Glutathione metabolism
Organism: Streptococcus parasanguinis ATCC 903
5 reactions and 5 genes.

1. Alanyl Aminopeptidase (Cys-Gly) (AMPTASECG), EC 3.4.11.1, 3.4.11.2, 3.4.11.23
   L-cysteinylglycine + H2O => L-cysteine + Glycine  (cytosol)
   Genes: g.3590.peg.999 or g.3590.peg.715

2. Gamma-Glutamylcysteine Synthetase (GLUCYS), EC 6.3.2.2
   ATP + L-cysteine + L-glutamate(1-) => ADP + gamma-L-Glutamyl-L-cysteine + H+ + phosphate  (cytosol)
   Genes: g.3590.peg.896

3. Glutathione Synthetase (GTHS), EC 6.3.2.3
   ATP + gamma-L-Glutamyl-L-cysteine + Glycine => ADP + Reduced glutathione + H+ + phosphate  (cytosol)
   Genes: g.3590.peg.896

4. Glutathione Peroxidase (GTHP)
   2 Reduced glutathione + Hydrogen peroxide => Oxidized glutathione + 2 H2O  (cytosol)
   Genes: g.3590.peg.1666 or g.3590.peg.1666

5. glutathione disulfide reductase (GTHRD)
   2 Reduced glutathione + NADP+ <=> Oxidized glutathione + H+ + NADPH  (cytosol)
   Genes: g.3590.peg.1960

Genes: g.3590.peg.999, g.3590.peg.715, g.3590.peg.896, g.3590.peg.1666, g.3590.peg.1960